Lactobacillus salivarius strain NCIMB702343 (Tjmoutinho/Lactobacillus): Retinol metabolism
Organism: Ligilactobacillus salivarius
4 reactions and 3 genes.
The model file names no subsystems; reactions are grouped by the subsystem or pathway that their identifiers have in BiGG, VMH, KEGG or MetaCyc, so a group may be only a fragment of its pathway.

1. Palmitoyl-CoA:retinol O-acyltransferase, EC 2.3.1.76
   Palmitoyl-CoA + Retinol ⇌ CoA + Retinol palmitate  (cytosol)
   Genes: 1624__SBML_DOT-SBML_DOT__peg_._732

2. Acyl-CoA:retinol O-acyltransferase, EC 2.3.1.76
   Retinol + Acyl-CoA ⇌ CoA + H+ + Retinyl ester  (cytosol)
   Genes: 1624__SBML_DOT-SBML_DOT__peg_._732

3. Retinol:NAD+ oxidoreductase, EC 1.1.1.1, 1.1.1.105
   NAD + Retinol ⇌ NADH + H+ + Retinal  (cytosol)
   Genes: 1624__SBML_DOT-SBML_DOT__peg_._1370 or 1624__SBML_DOT-SBML_DOT__peg_._1487

4. Palmitoyl-CoA:retinol O-acyltransferase, EC 2.3.1.76
   Palmitoyl-CoA + 11-cis-Retinol ⇌ CoA + 11-cis-Retinyl palmitate  (cytosol)
   Genes: 1624__SBML_DOT-SBML_DOT__peg_._732